Monoterpenoid biosynthesis in Capnocytophaga canimorsus
Subsystem of 28188.26 (emmamglass/PATHGENN), a genome-scale metabolic model of Capnocytophaga canimorsus. It holds 3 reactions and 1 gene.
The model file names no subsystems; reactions are grouped by the subsystem or pathway that their identifiers have in BiGG, VMH, KEGG or MetaCyc, so a group may be only a fragment of its pathway.

reaction | equation | compartment | EC | gene rule | PMID
(-)-Limonene,NADPH:oxygen oxidoreductase (6-hydroxylating) | Limonene + NADPH + O2 + H+ => (-)-trans-Carveol + H2O + NADP | cytosol | 1.14.13.48 | ag:AAC25032 | -
Carveol Dehydrogenase | NADP + (-)-trans-Carveol <=> Carvol + NADPH + H+ | cytosol | 1.1.1.243 | ag:AAC25032 | -
(-)-Limonene,NADPH:oxygen oxidoreductase (7-hydroxylating) | NADPH + O2 + H+ + Limonene => Perillyl alcohol + H2O + NADP | cytosol | 1.14.13.49 | ag:AAC25032 | -